One subsystem of ModelinRefCondition (bgoli/cbmpy-dev), a genome-scale metabolic model of an organism or community that the file does not name: 5 reactions.
The model file names no subsystems; reactions are grouped by the subsystem or pathway that their identifiers have in BiGG, VMH, KEGG or MetaCyc, so a group may be only a fragment of its pathway.

reaction | equation | compartment | EC | gene rule | PMID
UDP-N-acetylglucosamine acyltransferase | (R)-3-Hydroxytetradecanoyl-[acyl-carrier protein] + UDP-N-acetyl-D-glucosamine <=> acyl carrier protein + UDP-3-O-(3-hydroxytetradecanoyl)-N-acetylglucosamine | cytosol | 2.3.1.129 | - | -
UDP-3-O-acetylglucosamine deacetylase | H2O + UDP-3-O-(3-hydroxytetradecanoyl)-N-acetylglucosamine => Acetate + UDP-3-O-(3-hydroxytetradecanoyl)-D-glucosamine | cytosol | 3.5.1.108 | - | -
UDP-3-O-(3-hydroxymyristoyl)glucosamine acyltransferase | (R)-3-Hydroxytetradecanoyl-[acyl-carrier protein] + UDP-3-O-(3-hydroxytetradecanoyl)-D-glucosamine => H+ + acyl carrier protein + UDP-2,3-bis(3-hydroxytetradecanoyl)glucosamine | cytosol | 2.3.1.191 | - | -
UDP-sugar hydrolase | H2O + UDP-2,3-bis(3-hydroxytetradecanoyl)glucosamine => 2 H+ + 2,3-Bis(3-hydroxytetradecanoyl)-beta-D-glucosaminyl 1-phosphate + UMP | cytosol | 3.6.1.54 | - | -
Lipid A disaccaride synthase | 2,3-Bis(3-hydroxytetradecanoyl)-beta-D-glucosaminyl 1-phosphate + UDP-2,3-bis(3-hydroxytetradecanoyl)glucosamine => H+ + UDP + Lipid A Disaccharide | cytosol | 2.4.1.182 | - | -

Subsystem: Lipopolysaccharide Biosynthesis / Recycling